Pathway: Tyrosine metabolism - Enterococcus faecium T110
KEGG pathway eft00350
Organism: Enterococcus faecium T110 (Prokaryotes > Bacteria > Bacilli > Enterococcus)
Genes are placed on KEGG's reference pathway by orthology. The organism may not use every step.
Class: Metabolism > Amino acid metabolism

[Reactions]
3,4-Dihydroxyphenylethyleneglycol <=> 3,4-Dihydroxymandelaldehyde. 3,4-Dihydroxyphenylethyleneglycol + NAD+ <=> 3,4-Dihydroxymandelaldehyde + NADH + H+ (R04880, EC 1.1.1.1). Catalysed by S-(hydroxymethyl)glutathione dehydrogenase / alcohol dehydrogenase: M395_01510; acetaldehyde dehydrogenase / alcohol dehydrogenase: M395_01125.

[Other genes on the map]
M395_01905: decarboxylase [K22330; EC 4.1.1.25]
